Phenylalanine, tyrosine and tryptophan biosynthesis in Methanobrevibacter smithii ATCC 35061
Subsystem of Methanobrevibacter_smithii_ATCC_35061_SEED_model (Waschina/gapseqEval), a genome-scale metabolic model of Methanobrevibacter smithii ATCC 35061. It holds 19 reactions and 16 genes.
The model file names no subsystems; reactions are grouped by the subsystem or pathway that their identifiers have in BiGG, VMH, KEGG or MetaCyc, so a group may be only a fragment of its pathway.

reaction | equation | compartment | EC | gene rule | PMID
ATP:shikimate 3-phosphotransferase | ATP + Shikimate ⇌ ADP + H+ + 3-phosphoshikimate | cytosol_0 | 2.7.1.71 | fig|420247.28.peg.832 | -
Phosphoenolpyruvate 3 phosphoshikimate 5 O 1 carboxyvinyl transferase | 3-phosphoshikimate + Phosphoenolpyruvate → 5-O--1-Carboxyvinyl-3-phosphoshikimate + Phosphate | cytosol_0 | 2.5.1.19 | unknown gene | -
5 O 1 Carboxyvinyl 3 phosphoshikimate phosphate lyase chorismate forming | 5-O--1-Carboxyvinyl-3-phosphoshikimate → Phosphate + Chorismate | cytosol_0 | 4.2.3.5 | fig|420247.28.peg.1467 | -
Chorismate pyruvate-lyase (amino-accepting) | L-Glutamine + Chorismate → Pyruvate + L-Glutamate + H+ + Anthranilate | cytosol_0 | 4.1.3.27 | fig|420247.28.peg.1144 and fig|420247.28.peg.1145 | -
N 5 Phospho D ribosylanthranilate pyrophosphate phosphoribosyl transferase | Anthranilate + PRPP → PPi + H+ + N-5-phosphoribosyl-anthranilate | cytosol_0 | 2.4.2.18 | fig|420247.28.peg.1143 | -
N-(5-Phospho-beta-D-ribosyl)anthranilate ketol-isomerase | N-5-phosphoribosyl-anthranilate → 1-(2-carboxyphenylamino)-1-deoxyribulose 5-phosphate | cytosol_0 | 5.3.1.24 | unknown gene | -
1 2 Carboxyphenylamino 1 deoxy D ribulose 5 phosphate carboxy lyasecyclizing | H+ + 1-(2-carboxyphenylamino)-1-deoxyribulose 5-phosphate → H2O + CO2 + Indoleglycerol phosphate | cytosol_0 | 4.1.1.48 | fig|420247.28.peg.1142 | -
1S 2R 1 C indol 3 ylglycerol 3 phosphate D glyceraldehyde 3 phosphate lyase | Indoleglycerol phosphate ⇌ Glyceraldehyde3-phosphate + indol | cytosol_0 | 4.1.2.8, 4.2.1.20 | (fig|420247.28.peg.1141 and fig|420247.28.peg.1140) or fig|420247.28.peg.1469 | -
L serine hydro lyase adding indole L tryptophan forming | L-Serine + indol → H2O + L-Tryptophan | cytosol_0 | 4.2.1.122, 4.2.1.20 | (fig|420247.28.peg.1141 and fig|420247.28.peg.1140) or fig|420247.28.peg.1469 | -
chorismate pyruvate lyase amino accepting anthranilate forming | NH3 + Chorismate → H2O + Pyruvate + H+ + Anthranilate | cytosol_0 | 4.1.3.27 | fig|420247.28.peg.1144 and fig|420247.28.peg.1145 | -
Chorismate pyruvatemutase | Chorismate → Prephenate | cytosol_0 | 5.4.99.5 | unknown gene | -
Prephenate:NAD+ oxidoreductase(decarboxylating) | NAD + Prephenate → NADH + CO2 + p-hydroxyphenylpyruvate | cytosol_0 | 1.3.1.12 | fig|420247.28.peg.638 | -
Prephenate:NADP+ oxidoreductase(decarboxylating) | NADP + Prephenate → NADPH + CO2 + p-hydroxyphenylpyruvate | cytosol_0 | 1.3.1.13 | fig|420247.28.peg.638 | -
prephenate hydro lyase decarboxylating phenylpyruvate forming | H+ + Prephenate → H2O + CO2 + Phenylpyruvate | cytosol_0 | 4.2.1.51, 4.2.1.91 | fig|420247.28.peg.1051 | -
L arogenate 2 oxoglutarate aminotransferase | Oxaloacetate + Pretyrosine ⇌ L-Aspartate + Prephenate | cytosol_0 | 2.6.1.57, 2.6.1.78 | fig|420247.28.peg.607 or fig|420247.28.peg.785 or fig|420247.28.peg.45 | -
Shikimate NADP plus 3 oxidoreductase | NADP + Shikimate ⇌ NADPH + H+ + 3-Dehydroshikimate | cytosol_0 | 1.1.1.25, 1.1.1.282 | fig|420247.28.peg.1178 | -
Phosphoenolpyruvate D erythrose 4 phosphate C 1 carboxyvinyltransferase phosphate hydrolysing 2 carboxy 2 oxoethyl forming | D-Erythrose4-phosphate + Phosphoenolpyruvate + H2O → DAHP + Phosphate | cytosol_0 | 2.5.1.54, 4.1.2.15 | unknown gene | -
2 Dehydro 3 deoxy D arabino heptonate 7 phosphate phosphate lyase cyclyzing | DAHP → Phosphate + 5-Dehydroquinate | cytosol_0 | 4.2.3.4 | unknown gene | -
3-Dehydroquinate hydro-lyase | 5-Dehydroquinate → H2O + 3-Dehydroshikimate | cytosol_0 | 4.2.1.10 | fig|420247.28.peg.234 | -

Genes: fig|420247.28.peg.1141, fig|420247.28.peg.1140, fig|420247.28.peg.1469, fig|420247.28.peg.832, fig|420247.28.peg.638, fig|420247.28.peg.1144, fig|420247.28.peg.1145, fig|420247.28.peg.1178, fig|420247.28.peg.1051, fig|420247.28.peg.1467, fig|420247.28.peg.607, fig|420247.28.peg.785, fig|420247.28.peg.45, fig|420247.28.peg.1143, fig|420247.28.peg.234, fig|420247.28.peg.1142